Citric Acid Cycle in Escherichia coli (genome 562.54942)
Subsystem of BiGGr 562_54942, a genome-scale metabolic model of Escherichia coli (genome 562.54942). It holds 12 reactions and 21 genes.
The model file names no subsystems; reactions are grouped by the subsystem or pathway that their identifiers have in BiGG, VMH, KEGG or MetaCyc, so a group may be only a fragment of its pathway.

- 2-demethylmenaquinol-8 + fumarate(2-) => 2-demethylmenaquinone-8 + succinate(2-) in the cytosol. fumarate reductase (EC 1.3.99.1), encoded by ECAGCDON_04081 and ECAGCDON_04080 and ECAGCDON_04082 and ECAGCDON_04083.
- ATP(4-) + coenzyme A(4-) + succinate(2-) <=> ADP(3-) + phosphate + succinyl-CoA(5-) in the cytosol. succinyl-CoA synthetase (ADP-forming) (EC 6.2.1.5), encoded by ECAGCDON_00629 and ECAGCDON_00628. Rhea 17661.
- fumarate(2-) + H2O <=> (S)-malate(2-) in the cytosol. fumarase (EC 4.2.1.2), encoded by ECAGCDON_01522 or ECAGCDON_04048 or ECAGCDON_01521. Rhea 12460.
- (S)-malate(2-) + menaquinone-8 => menaquinol-8 + oxaloacetate(2-) in the cytosol. Malate dehydrogenase (menaquinone 8 as acceptor), encoded by ECAGCDON_02125. Rhea 29087.
- fumarate(2-) + menaquinol-8 => menaquinone-8 + succinate(2-) in the cytosol. fumarate reductase, encoded by ECAGCDON_04081 and ECAGCDON_04080 and ECAGCDON_04082 and ECAGCDON_04083. Rhea 29215.
- acetyl-CoA(4-) + H2O + oxaloacetate(2-) => citrate(3-) + coenzyme A(4-) + hydron in the cytosol. citrate synthase (EC 2.3.3.1, 2.3.3.16, 2.3.3.3), encoded by ECAGCDON_00620. Rhea 16845.
- citrate(3-) => acetate + oxaloacetate(2-) in the cytosol. Citrate lyase (EC 4.1.3.6), encoded by ECAGCDON_00517 and ECAGCDON_00520 and ECAGCDON_00519 and ECAGCDON_00518. Rhea 10760.
- 2-oxoglutarate(2-) + coenzyme A(4-) + NAD(1-) => CO2 + NADH(2-) + succinyl-CoA(5-) in the cytosol. 2-Oxogluterate dehydrogenase (EC 1.2.1.52, 1.2.4.2, 1.8.1.4), encoded by ECAGCDON_00627 and ECAGCDON_00109 and ECAGCDON_00626. Rhea 27786.
- (S)-malate(2-) + ubiquinone-8 => oxaloacetate(2-) + ubiquinol-8 in the cytosol. Malate dehydrogenase (ubiquinone 8 as acceptor), encoded by ECAGCDON_02125. Rhea 29083.
- (S)-malate(2-) + dioxygen => hydrogen peroxide + oxaloacetate(2-) in the cytosol. malate oxidase (EC 1.1.5.4), no gene assigned.
- cis-aconitate(3-) + H2O <=> isocitrate(3-) in the cytosol. aconitase (half-reaction B, Isocitrate hydro-lyase) (EC 4.2.1.3), encoded by ECAGCDON_00111 or ECAGCDON_01185.
- isocitrate(3-) + NADP(3-) <=> 2-oxoglutarate(2-) + CO2 + NADPH(4-) in the cytosol. isocitrate dehydrogenase (NADP) (EC 1.1.1.42), encoded by ECAGCDON_01059.